AGORA2 Streptococcus agalactiae FSL F2 338: Purine catabolism
Organism: Streptococcus agalactiae FSL F2 338
14 reactions and 16 genes.

- 5-amino-1-(5-phospho-D-ribosyl)imidazole-4-carboxylate + H+ → 5-amino-1-(5-phospho-D-ribosyl)imidazole + CO2 in the cytosol. 5aizc decarboxylase (EC 4.1.1.21), encoded by (SAG0045_RS0106105 and SAG0045_RS0106110) or SAG0045_RS0106105 or SAG0045_RS0106110.
- 5-Hydroxyisourate + H2O ⇌ 5-Hydroxy-2-oxo-4-ureido-2,5-dihydro-1H-imidazole-5-carboxylate + H+ in the cytosol. 5-Hydroxyisourate amidohydrolase, encoded by SAG0045_RS0100455 or WP_000275479.1.
- Adenosine + H2O + H+ → Inosine + Ammonium in the cytosol. Adenosine Deaminase (EC 3.5.4.4), encoded by WP_000189636.1 or SAG0045_RS0103615.
- Inosine + phosphate ⇌ Hypoxanthine + alpha-D-Ribose 1-phosphate in the cytosol. Purine-Nucleoside Phosphorylase (Inosine) (EC 2.4.2.1, 2.4.2.15), encoded by (SAG0045_RS0109715 or SAG0045_RS0109725) or (deoD [WP_000022113.1] or WP_000173383.1).
- Deoxyinosine + phosphate ⇌ 2-Deoxy-D-ribose 1-phosphate + Hypoxanthine in the cytosol. Purine-Nucleoside Phosphorylase (Deoxyinosine) (EC 2.4.2.1, 2.4.2.4), encoded by (SAG0045_RS0109725 or SAG0045_RS0109715) or (WP_000173383.1 or deoD [WP_000022113.1]).
- 2-deoxyadenosine + phosphate ⇌ 2-Deoxy-D-ribose 1-phosphate + Adenine in the cytosol. Purine-Nucleoside Phosphorylase (Deoxyadenosine) (EC 2.4.2.1), encoded by (SAG0045_RS0109715 or SAG0045_RS0109725) or (deoD [WP_000022113.1] or WP_000173383.1).
- Deoxyguanosine + phosphate ⇌ 2-Deoxy-D-ribose 1-phosphate + Guanine in the cytosol. Purine-Nucleoside Phosphorylase (Deoxyguanosine) (EC 2.4.2.1, 2.4.2.4), encoded by (SAG0045_RS0109715 or SAG0045_RS0109725) or (WP_000173383.1 or deoD [WP_000022113.1]).
- Guanine + H2O + H+ → Ammonium + Xanthine in the cytosol. Guanine Deaminase (EC 3.5.4.3), encoded by WP_000189636.1 or SAG0045_RS0103615.
- H2O + Xanthine ⇌ 5-Ureido-4-imidazole carboxylate + H+ in the cytosol. Xanthine hydrolysis, encoded by SAG0045_RS0106680.
- 5-Phospho-alpha-D-ribose 1-diphosphate + Xanthine → Diphosphate + Xanthosine 5-phosphate in the cytosol. xanthine phosphoribosyltransferase (EC 2.4.2.22, 2.4.2.8), encoded by (SAG0045_RS0107670 or hpt [WP_000892188.1]) or (QOR44_RS05425 [WP_000770389.1] or SAG0045_RS0102770).
- Guanosine + phosphate ⇌ Guanine + alpha-D-Ribose 1-phosphate in the cytosol. Purine-Nucleoside Phosphorylase (Guanosine) (EC 2.4.2.1, 2.4.2.15), encoded by (SAG0045_RS0109715 or SAG0045_RS0109725) or (deoD [WP_000022113.1] or WP_000173383.1).
- Nebularine + phosphate ⇌ Purine + alpha-D-Ribose 1-phosphate in the cytosol. Purine nucleoside:orthophosphate ribosyltransferase, encoded by WP_000173383.1 or deoD [WP_000022113.1].
- N-Formimidoylglycine ⇌ 4-Imidazolone + H2O + H+ in the cytosol. N-Formiminoglycine hydroxylase, encoded by SAG0045_RS0106680.
- H2O + IMP → Inosine + phosphate in the cytosol. 5-Nucleotidase (IMP) (EC 3.1.3.5, 3.1.3.99), encoded by SAG0045_RS0108640.